Lipopolysaccharide biosynthesis in Acinetobacter baumannii NIPH 67
Subsystem of AGORA2 Acinetobacter baumannii NIPH 67, a genome-scale metabolic model of Acinetobacter baumannii NIPH 67, version 2.01. It holds 30 reactions and 11 genes.

1. 3-deoxy-D-manno-octulosonic-acid 8-phosphate synthease, reversible (KDOPSr), EC 2.5.1.55
   D-Arabinose 5-phosphate + Water + Phosphoenolpyruvate <-> 3-Deoxy-D-manno-octulosonate 8-phosphate + hydrogenphosphate  (cytosol)
   Genes: F917_RS11775

2. 3-deoxy-manno-octulosonate-8-phosphatase (KDOPP), EC 3.1.3.45
   Water + 3-Deoxy-D-manno-octulosonate 8-phosphate -> 3-Deoxy-D-manno-2-octulosonate + hydrogenphosphate  (cytosol)
   Genes: F917_RS16770

3. 3-deoxy-manno-octulosonate cytidylyltransferase (KDOCT2), EC 2.7.7.38
   CTP + 3-Deoxy-D-manno-2-octulosonate -> CMP-3-deoxy-D-manno-octulosonate + Diphosphate  (cytosol)
   Genes: F917_RS14445

4. 3-deoxy-D-manno-octulosonic acid transferase (CDOSKT), EC 2.4.99.13
   CMP-3-deoxy-D-manno-octulosonate + KDO-lipid IV(A) <-> CMP + proton + KDO(2)-lipid IV(A)  (cytosol)

5. Endotoxin Synthesis (lauroyl transferase) (EDTXS1), EC 2.3.1.-
   Dodecanoyl-ACP (n-C12:0ACP) + KDO(2)-lipid IV(A) -> acyl carrier protein + KDO(2)-lipid IV(A) with laurate  (cytosol)
   Genes: F917_RS20380 or F917_RS08425 or F917_RS16310

6. Endotoxin Synthesis (myristoyl transferase) (EDTXS2), EC 2.3.1.-
   KDO(2)-lipid IV(A) with laurate + Myristoyl-ACP (n-C14:0ACP) -> acyl carrier protein + KDO(2)-lipid (A)  (cytosol)

7. heptosyltransferase I (LPS core synthesis) (HEPT1), EC 2.4.1.-
   ADP-L-glycero-D-manno-heptose + KDO(2)-lipid (A) -> ADP + proton + heptosyl-kdo2-lipidA  (cytosol)

8. heptosyltransferase II (LPS core synthesis) (HEPT2), EC 2.4.1.-
   ADP-L-glycero-D-manno-heptose + heptosyl-kdo2-lipidA -> ADP + proton + heptosyl-heptosyl-kdo2-lipidA  (cytosol)

9. LPS heptose kinase I (LPS core synthesis) (HEPK1), EC 2.7.1.166
   ATP + heptosyl-heptosyl-kdo2-lipidA -> ADP + proton + phospho-heptosyl-heptosyl-kdo2-lipidA  (cytosol)

10. heptosyltransferase III (LPS core synthesis) (HEPT3), EC 2.4.1.-
   ADP-L-glycero-D-manno-heptose + phospho-heptosyl-heptosyl-kdo2-lipidA -> ADP + proton + heptosyl-phospho-heptosyl-heptosyl-kdo2-lipidA  (cytosol)

11. LPS heptose kinase II (LPS core synthesis) (HEPK2), EC 2.7.1.167
   ATP + heptosyl-phospho-heptosyl-heptosyl-kdo2-lipidA -> ADP + proton + phospho-heptosyl-phospho-heptosyl-heptosyl-kdo2-lipidA  (cytosol)

12. 3-deoxy-D-manno-octulosonic acid transferase III (LPS core biosynthesis) (MOAT3C), EC 2.4.99.12
   CMP-3-deoxy-D-manno-octulosonate + phospho-heptosyl-phospho-heptosyl-heptosyl-kdo2-lipidA -> CMP + proton + kdo-phospho-heptosyl-phospho-heptosyl-heptosyl-kdo2-lipidA  (cytosol)

13. rhamnosyltransferase I (LPS core biosynthesis) (RHAT1), EC 2.4.1.-
   dTDP-L-rhamnose + kdo-phospho-heptosyl-phospho-heptosyl-heptosyl-kdo2-lipidA -> dTDP + proton + inner core oligosaccharide lipid A (E coli)  (cytosol)

14. glucosyltransferase I (LPS core synthesis) (GLCTR1), EC 2.4.1.-
   inner core oligosaccharide lipid A (E coli) + UDPglucose -> glucosyl-inner core oligosaccharide lipid A + proton + UDP  (cytosol)

15. galactosyltransferase I (LPS core synthesis) (GALT1), EC 2.4.1.-
   glucosyl-inner core oligosaccharide lipid A + UDPglucose -> galactosyl-glucosyl-inner core oligosaccharide lipid A + proton + UDP  (cytosol)

16. glucosyltransferase II (LPS core synthesis) (GLCTR2), EC 2.4.1.-
   galactosyl-glucosyl-inner core oligosaccharide lipid A + UDPglucose -> glucosyl-galactosyl-glucosyl-inner core oligosaccharide lipid A + proton + UDP  (cytosol)

17. glucosyltransferase III (LPS core synthesis) (GLCTR3), EC 2.4.1.-
   glucosyl-galactosyl-glucosyl-inner core oligosaccharide lipid A + UDPglucose -> glucosyl-glucosyl-galactosyl-glucosyl-inner core oligosaccharide lipid A + proton + UDP  (cytosol)

18. heptosyltransferase IV (LPS core synthesis) (HEPT4), EC 2.4.1.56
   ADP-L-glycero-D-manno-heptose + glucosyl-glucosyl-galactosyl-glucosyl-inner core oligosaccharide lipid A -> ADP + core oligosaccharide lipid A + proton  (cytosol)

19. 3-deoxy-D-manno-octulosonic acid transferase (MOAT), EC 2.4.99.12
   CMP-3-deoxy-D-manno-octulosonate + 2,3,23-Tetrakis(beta-hydroxymyristoyl)-D-glucosaminyl-1,6-beta-D-glucosamine 1,4-bisphosphate -> CMP + proton + KDO-lipid IV(A)  (cytosol)

20. sedoheptulose 7-phosphate isomerase (reversible) (S7PIr), EC 5.3.1.-
   Sedoheptulose 7-phosphate <-> D-Glycero-D-manno-heptose 7-phosphate  (cytosol)

21. D-glycero-D-manno-heptose 7-phosphate kinase (GMHEPK), EC 2.7.1.167, 2.7.7.70
   ATP + D-Glycero-D-manno-heptose 7-phosphate -> ADP + D-Glycero-D-manno-heptose 1,7-bisphosphate + proton  (cytosol)

22. D-glycero-D-manno-heptose 1,7-bisphosphate phosphatase (GMHEPPA), EC 3.1.3.82, 3.1.3.83
   D-Glycero-D-manno-heptose 1,7-bisphosphate + Water -> D-Glycero-D-manno-heptose 1-phosphate + hydrogenphosphate  (cytosol)

23. D-glycero-D-manno-hepose 1-phosphate adenyltransferase (GMHEPAT), EC 2.7.1.167, 2.7.7.70
   ATP + D-Glycero-D-manno-heptose 1-phosphate + proton -> ADP-D-glycero-D-manno-heptose + Diphosphate  (cytosol)

24. ADP-D-glycero-D-manno-heptose epimerase (AGMHE), EC 5.1.3.20
   ADP-D-glycero-D-manno-heptose -> ADP-L-glycero-D-manno-heptose  (cytosol)

25. dTDP-4-dehydrorhamnose reductase, reversible (TDPDRRr), EC 1.1.1.133
   dTDP-4-dehydro-6-deoxy-L-mannose(2-) + proton + Nicotinamide adenine dinucleotide phosphate - reduced <-> dTDP-L-rhamnose + Nicotinamide adenine dinucleotide phosphate  (cytosol)

26. UDP-3-O-acetylglucosamine deacetylase (UHGADA), EC 3.5.1.108
   Water + UDP-3-O-(3-hydroxytetradecanoyl)-N-acetylglucosamine -> Acetate + UDP-3-O-(3-hydroxytetradecanoyl)-D-glucosamine  (cytosol)
   Genes: F917_RS04985

27. UDP-3-O-(3-hydroxymyristoyl)glucosamine acyltransferase (U23GAAT), EC 2.3.1.191
   (R)-3-Hydroxytetradecanoyl-[acyl-carrier protein] + UDP-3-O-(3-hydroxytetradecanoyl)-D-glucosamine -> acyl carrier protein + proton + UDP-2,3-bis(3-hydroxytetradecanoyl)glucosamine  (cytosol)
   Genes: F917_RS11385

28. Lipid A disaccaride synthase (LPADSS), EC 2.4.1.182
   2,3-Bis(3-hydroxytetradecanoyl)-beta-D-glucosaminyl 1-phosphate + UDP-2,3-bis(3-hydroxytetradecanoyl)glucosamine -> proton + Lipid A Disaccharide + UDP  (cytosol)
   Genes: F917_RS13985

29. Tetraacyldisaccharide 4kinase (TDSK), EC 2.7.1.130
   ATP + Lipid A Disaccharide -> ADP + proton + 2,3,23-Tetrakis(beta-hydroxymyristoyl)-D-glucosaminyl-1,6-beta-D-glucosamine 1,4-bisphosphate  (cytosol)
   Genes: F917_RS14450

30. UDP-sugar hydrolase (USHD), EC 3.6.1.45
   Water + UDP-2,3-bis(3-hydroxytetradecanoyl)glucosamine -> 2 proton + 2,3-Bis(3-hydroxytetradecanoyl)-beta-D-glucosaminyl 1-phosphate + UMP  (cytosol)
   Genes: F917_RS10810

Genes: F917_RS20380, F917_RS08425, F917_RS16310, F917_RS14445, F917_RS16770, F917_RS11775, F917_RS13985, F917_RS14450, F917_RS11385, F917_RS04985, F917_RS10810